One subsystem of 2702.479 (emmamglass/bacterialvaginosis_interactions), a genome-scale metabolic model of Gardnerella vaginalis: 5 reactions and 4 genes.
The model file names no subsystems; reactions are grouped by the subsystem or pathway that their identifiers have in BiGG, VMH, KEGG or MetaCyc, so a group may be only a fragment of its pathway.
The model names genes by KEGG entries, such as gvg:HMPREF0421_20209. These are probably homologs, not this organism's own genes.

1. Hydroxymethylpyrimidine Kinase (Phosphorylating), EC 2.7.1.49
   Toxopyrimidine + ATP <-> ADP + H+ + 4-Amino-5-phosphomethyl-2-methylpyrimidine  (cytosol)
   Genes: gvg:HMPREF0421_20209

2. Hydroxymethylpyrimidine Phosphokinase, EC 2.7.4.7
   4-Amino-5-phosphomethyl-2-methylpyrimidine + ATP <-> 4-Amino-2-methyl-5-diphosphomethylpyrimidine + ADP  (cytosol)
   Genes: gvg:HMPREF0421_20209

3. glycine oxidase, EC 1.4.3.19
   Glycine -> Iminoglycine + 2 H+  (cytosol)
   Genes: gvh:HMPREF9231_1298

4. Thiamine Pyrophosphokinase, EC 2.7.6.2
   Thiamin + ATP <-> TPP + AMP + H+  (cytosol)
   Genes: gvg:HMPREF0421_21167

5. Hydroxyethylthiazole Kinase, EC 2.7.1.50
   4-Methyl-5--2-hydroxyethyl-thiazole + ATP <-> 4-Methyl-5--2-phosphoethyl-thiazole + ADP + H+  (cytosol)
   Genes: gvh:HMPREF9231_0090

Genes: gvg:HMPREF0421_20209, gvh:HMPREF9231_1298, gvg:HMPREF0421_21167, gvh:HMPREF9231_0090

Subsystem: Thiamine metabolism